Nucleotide metabolism - Alteromonas macleodii Black Sea 11
KEGG pathway amk01232
Organism: Alteromonas macleodii Black Sea 11 (Prokaryotes > Bacteria > other Gammaproteobacteria > Alteromonas)
The steps and any description are KEGG's general ones. This genome's genes are matched to them by orthology.
Class: Pathway map

## Deoxyribonucleotide biosynthesis, ADP/GDP/CDP/UDP => dATP/dGTP/dCTP/dUTP (module M00053, complete in this genome)
(1) ADP => dADP. dADP + Thioredoxin disulfide + H2O <=> Thioredoxin + ADP (R02017, EC 1.17.4.1). Catalysed by ribonucleoside-diphosphate reductase alpha chain: AMBLS11_09905; ribonucleoside-diphosphate reductase beta chain: nrdB (AMBLS11_09910).
(2) dADP <=> dATP. ATP + dADP <=> ADP + dATP (R01137, EC 2.7.4.6). Catalysed by nucleoside-diphosphate kinase: AMBLS11_12880.
(3) New starting compound: GDP => dGDP. dGDP + Thioredoxin disulfide + H2O <=> GDP + Thioredoxin (R02019, EC 1.17.4.1). Catalysed by ribonucleoside-diphosphate reductase alpha chain: AMBLS11_09905; ribonucleoside-diphosphate reductase beta chain: nrdB.
(4) dGDP <=> dGTP. ATP + dGDP <=> ADP + dGTP (R01857, EC 2.7.4.6). Catalysed by nucleoside-diphosphate kinase: AMBLS11_12880.
(5) New starting compound: CDP => dCDP. dCDP + Thioredoxin disulfide + H2O <=> Thioredoxin + CDP (R02024, EC 1.17.4.1). Catalysed by ribonucleoside-diphosphate reductase alpha chain: AMBLS11_09905; ribonucleoside-diphosphate reductase beta chain: nrdB.
(6) dCDP <=> dCTP. ATP + dCDP <=> ADP + dCTP (R02326, EC 2.7.4.6). Catalysed by nucleoside-diphosphate kinase: AMBLS11_12880.
(7) New starting compound: UDP <=> dUDP. dUDP + Thioredoxin disulfide + H2O <=> Thioredoxin + UDP (R02018, EC 1.17.4.1). Catalysed by ribonucleoside-diphosphate reductase alpha chain: AMBLS11_09905; ribonucleoside-diphosphate reductase beta chain: nrdB.
(8) dUDP <=> dUTP. ATP + dUDP <=> ADP + dUTP (R02331, EC 2.7.4.6). Catalysed by nucleoside-diphosphate kinase: AMBLS11_12880.

## Guanine ribonucleotide biosynthesis, IMP => GDP,GTP (module M00050, complete in this genome)
(1) IMP => Xanthosine 5'-phosphate. IMP + NAD+ + H2O <=> Xanthosine 5'-phosphate + NADH + H+ (R01130, EC 1.1.1.205). Catalysed by IMP dehydrogenase: AMBLS11_12810.
(2) Xanthosine 5'-phosphate => GMP. ATP + Xanthosine 5'-phosphate + Ammonia <=> AMP + Diphosphate + GMP (R01230, EC 6.3.5.2). Catalysed by GMP synthase (glutamine-hydrolysing): guaA (AMBLS11_12805). Alternatively: ATP + Xanthosine 5'-phosphate + L-Glutamine + H2O <=> AMP + Diphosphate + GMP + L-Glutamate (R01231, EC 6.3.5.2). Catalysed by GMP synthase (glutamine-hydrolysing): guaA.
(3) GMP <=> GDP. ATP + GMP <=> ADP + GDP (R00332, EC 2.7.4.8). Catalysed by guanylate kinase: AMBLS11_00530.
(4) GDP <=> GTP. ATP + GDP <=> ADP + GTP (R00330, EC 2.7.4.6). Catalysed by nucleoside-diphosphate kinase: AMBLS11_12880.

## Pyrimidine ribonucleotide biosynthesis, UMP => UDP/UTP,CDP/CTP (module M00052, complete in this genome)
(1) UMP <=> UDP. ATP + UMP <=> ADP + UDP (R00158, EC 2.7.4.22). Catalysed by uridylate kinase: pyrH (AMBLS11_04565).
(2) UDP <=> UTP. ATP + UDP <=> ADP + UTP (R00156, EC 2.7.4.6). Catalysed by nucleoside-diphosphate kinase: AMBLS11_12880.
(3) UTP => CTP. ATP + UTP + Ammonia <=> ADP + Orthophosphate + CTP (R00571, EC 6.3.4.2). Catalysed by CTP synthase: pyrG (AMBLS11_04260). Alternatively: ATP + UTP + L-Glutamine + H2O <=> ADP + Orthophosphate + CTP + L-Glutamate (R00573, EC 6.3.4.2). Catalysed by CTP synthase: pyrG.
(4) CTP <=> CDP. ATP + CDP <=> ADP + CTP (R00570, EC 2.7.4.6). Catalysed by nucleoside-diphosphate kinase: AMBLS11_12880.

## Adenine ribonucleotide degradation, AMP => Urate (module M00958, complete in this genome)
(1) AMP => IMP. Reaction R00181. No gene is listed for this step.
(2) IMP => Inosine. IMP + H2O <=> Inosine + Orthophosphate (R01126, EC 3.1.3.5, 3.1.3.-). Catalysed by 5'-nucleotidase / UDP-sugar diphosphatase: AMBLS11_02990; GMP/IMP 5'-nucleotidase: AMBLS11_18305.
(3) From the substrate of step 1: AMP => Adenosine. AMP + H2O <=> Adenosine + Orthophosphate (R00183, EC 3.1.3.5). Catalysed by 5'-nucleotidase / UDP-sugar diphosphatase: AMBLS11_02990.
(4) Adenosine => Inosine. Adenosine + H2O <=> Inosine + Ammonia (R01560, EC 3.5.4.4). Catalysed by adenosine deaminase: AMBLS11_07235; purine-nucleoside/S-methyl-5'-thioadenosine phosphorylase / adenosine deaminase: AMBLS11_12085.
(5) Inosine <=> Hypoxanthine. Inosine + Orthophosphate <=> Hypoxanthine + alpha-D-Ribose 1-phosphate (R01863, EC 2.4.2.1). Catalysed by purine-nucleoside/S-methyl-5'-thioadenosine phosphorylase / adenosine deaminase: AMBLS11_12085; purine/pyrimidine-nucleoside phosphorylase: AMBLS11_05115.
(6) Hypoxanthine => Xanthine. Hypoxanthine + NAD+ + H2O <=> Xanthine + NADH + H+ (R01768, EC 1.17.1.4). Catalysed by xanthine dehydrogenase YagR molybdenum-binding subunit: AMBLS11_13490; xanthine dehydrogenase YagS FAD-binding subunit: AMBLS11_13485; xanthine dehydrogenase small subunit: AMBLS11_07170; xanthine dehydrogenase large subunit: AMBLS11_07165; xanthine dehydrogenase YagT iron-sulfur-binding subunit: AMBLS11_13480.
(7) Xanthine => Urate. Xanthine + NAD+ + H2O <=> Urate + NADH + H+ (R02103, EC 1.17.1.4). Catalysed by xanthine dehydrogenase YagR molybdenum-binding subunit: AMBLS11_13490; xanthine dehydrogenase YagS FAD-binding subunit: AMBLS11_13485; xanthine dehydrogenase small subunit: AMBLS11_07170; xanthine dehydrogenase large subunit: AMBLS11_07165; xanthine dehydrogenase YagT iron-sulfur-binding subunit: AMBLS11_13480.

## Adenine ribonucleotide biosynthesis, IMP => ADP,ATP (module M00049, complete in this genome)
(1) IMP => N6-(1,2-Dicarboxyethyl)-AMP. GTP + IMP + L-Aspartate <=> GDP + Orthophosphate + N6-(1,2-Dicarboxyethyl)-AMP (R01135, EC 6.3.4.4). Catalysed by adenylosuccinate synthase: AMBLS11_02400.
(2) N6-(1,2-Dicarboxyethyl)-AMP => AMP. N6-(1,2-Dicarboxyethyl)-AMP <=> Fumarate + AMP (R01083, EC 4.3.2.2). Catalysed by adenylosuccinate lyase: AMBLS11_08340.
(3) AMP <=> ADP. ATP + AMP <=> 2 ADP (R00127, EC 2.7.4.3). Catalysed by adenylate kinase: AMBLS11_11910.
(4) ADP <=> ATP. ATP + NDP <=> ADP + Nucleoside triphosphate (R00331, EC 2.7.4.6). Catalysed by nucleoside-diphosphate kinase: AMBLS11_12880.

## Guanine ribonucleotide degradation, GMP => Urate (module M00959, complete in this genome)
(1) GMP => Guanosine. GMP + H2O <=> Guanosine + Orthophosphate (R01227, EC 3.1.3.5, 3.1.3.-). Catalysed by 5'-nucleotidase / UDP-sugar diphosphatase: AMBLS11_02990; GMP/IMP 5'-nucleotidase: AMBLS11_18305.
(2) Guanosine <=> Guanine. Guanosine + Orthophosphate <=> Guanine + alpha-D-Ribose 1-phosphate (R02147, EC 2.4.2.1). Catalysed by purine-nucleoside/S-methyl-5'-thioadenosine phosphorylase / adenosine deaminase: AMBLS11_12085; purine/pyrimidine-nucleoside phosphorylase: AMBLS11_05115.
(3) Guanine => Xanthine. Guanine + H2O <=> Xanthine + Ammonia (R01676, EC 3.5.4.3). Catalysed by guanine deaminase: AMBLS11_07145.
(4) Xanthine => Urate. Reaction R02103 (AMBLS11_13490, AMBLS11_13485, AMBLS11_07170, AMBLS11_07165, AMBLS11_13480), as in step 7 of module M00958.

## Pyrimidine deoxyribonucleotide biosynthesis, UDP => dTTP (module M00938, partly present)
(1) UDP <=> dUDP. Reaction R02018 (AMBLS11_09905, nrdB), as in step 7 of module M00053.
(2) dUDP <=> dUTP. Reaction R02331 (AMBLS11_12880), as in step 8 of module M00053.
(3) dUTP => dUMP. Reaction R02100. No gene is listed for this step.
(4) dUMP => dTMP. dUMP + 5,10-Methylenetetrahydrofolate <=> Dihydrofolate + dTMP (R02101, EC 2.1.1.45). Catalysed by thymidylate synthase: AMBLS11_02730.
(5) dTMP => dTDP. ATP + dTMP <=> ADP + dTDP (R02094, EC 2.7.4.9). Catalysed by dTMP kinase: AMBLS11_07920.
(6) dTDP <=> dTTP. ATP + dTDP <=> ADP + dTTP (R02093, EC 2.7.4.6). Catalysed by nucleoside-diphosphate kinase: AMBLS11_12880.

## Further reactions
AMP => Adenine. AMP + H2O <=> Adenine + D-Ribose 5-phosphate (R00182, EC 3.2.2.4). Catalysed by pyrimidine/purine-5'-nucleotide nucleosidase: AMBLS11_04470.
Adenine <=> AMP. AMP + Diphosphate <=> Adenine + 5-Phospho-alpha-D-ribose 1-diphosphate (R00190, EC 2.4.2.7). Catalysed by adenine phosphoribosyltransferase: AMBLS11_12005.
Adenine => Hypoxanthine. Adenine + H2O <=> Hypoxanthine + Ammonia (R01244, EC 3.5.4.2). Catalysed by adenine deaminase: AMBLS11_07195.
dGTP => Deoxyguanosine. dGTP + H2O <=> Deoxyguanosine + Triphosphate (R01856, EC 3.1.5.1). Catalysed by dGTPase: AMBLS11_10560.
dGMP => Deoxyguanosine. dGMP + H2O <=> Deoxyguanosine + Orthophosphate (R01968, EC 3.1.3.5, 3.1.3.89). Catalysed by 5'-deoxynucleotidase: AMBLS11_10555; 5'-nucleotidase / UDP-sugar diphosphatase: AMBLS11_02990.
dGMP <=> dGDP. ATP + dGMP <=> ADP + dGDP (R02090, EC 2.7.4.8). Catalysed by guanylate kinase: AMBLS11_00530.
CMP => Cytosine. CMP + H2O <=> Cytosine + D-Ribose 5-phosphate (R00510, EC 3.2.2.10). Catalysed by pyrimidine/purine-5'-nucleotide nucleosidase: AMBLS11_04470.
Uracil => UMP. UMP + Diphosphate <=> Uracil + 5-Phospho-alpha-D-ribose 1-diphosphate (R00966, EC 2.4.2.9). Catalysed by uracil phosphoribosyltransferase: AMBLS11_13305.
UMP => Uridine. UMP + H2O <=> Uridine + Orthophosphate (R00963, EC 3.1.3.5). Catalysed by 5'-nucleotidase / UDP-sugar diphosphatase: AMBLS11_02990.
Uridine => UMP. ATP + Uridine <=> ADP + UMP (R00964, EC 2.7.1.48). Catalysed by uridine kinase: AMBLS11_16000.
UMP => Uracil. UMP + H2O <=> Uracil + D-Ribose 5-phosphate (R12955, EC 3.2.2.10). Catalysed by pyrimidine/purine-5'-nucleotide nucleosidase: AMBLS11_04470.
Uridine => UMP. GTP + Uridine <=> GDP + UMP (R00968, EC 2.7.1.48). Catalysed by uridine kinase: AMBLS11_16000.
Uridine <=> Uracil. Uridine + Orthophosphate <=> Uracil + alpha-D-Ribose 1-phosphate (R01876, EC 2.4.2.2). Catalysed by purine/pyrimidine-nucleoside phosphorylase: AMBLS11_05115.
CMP => Cytidine. CMP + H2O <=> Cytidine + Orthophosphate (R00511, EC 3.1.3.5). Catalysed by 5'-nucleotidase / UDP-sugar diphosphatase: AMBLS11_02990.
Cytidine => CMP. ATP + Cytidine <=> ADP + CMP (R00513, EC 2.7.1.48). Catalysed by uridine kinase: AMBLS11_16000.
CMP <=> CDP. ATP + CMP <=> ADP + CDP (R00512, EC 2.7.4.25). Catalysed by CMP/dCMP kinase: AMBLS11_09880.
Cytidine => CMP. GTP + Cytidine <=> GDP + CMP (R00517, EC 2.7.1.48). Catalysed by uridine kinase: AMBLS11_16000.
Cytidine => Uridine. Cytidine + H2O <=> Uridine + Ammonia (R01878, EC 3.5.4.5). Catalysed by cytidine deaminase: AMBLS11_08765.
Cytidine <=> Cytosine. Cytidine + Orthophosphate <=> Cytosine + alpha-D-Ribose 1-phosphate (R02296, EC 2.4.2.2). Catalysed by purine/pyrimidine-nucleoside phosphorylase: AMBLS11_05115.
dUMP => dUDP. ATP + dUMP <=> ADP + dUDP (R02098, EC 2.7.4.9). Catalysed by dTMP kinase: AMBLS11_07920.
dUMP => Deoxyuridine. dUMP + H2O <=> Deoxyuridine + Orthophosphate (R02102, EC 3.1.3.5, 3.1.3.89). Catalysed by 5'-deoxynucleotidase: AMBLS11_10555; 5'-nucleotidase / UDP-sugar diphosphatase: AMBLS11_02990.
Deoxyuridine => dUMP. ATP + Deoxyuridine <=> ADP + dUMP (R02099, EC 2.7.1.21). Catalysed by thymidine kinase: AMBLS11_13285.
dCMP => Deoxycytidine. dCMP + H2O <=> Deoxycytidine + Orthophosphate (R01664, EC 3.1.3.5, 3.1.3.89). Catalysed by 5'-deoxynucleotidase: AMBLS11_10555; 5'-nucleotidase / UDP-sugar diphosphatase: AMBLS11_02990.
dCMP <=> dCDP. ATP + dCMP <=> ADP + dCDP (R01665, EC 2.7.4.25). Catalysed by CMP/dCMP kinase: AMBLS11_09880.
Deoxycytidine => Deoxyuridine. Deoxycytidine + H2O <=> Deoxyuridine + Ammonia (R02485, EC 3.5.4.5). Catalysed by cytidine deaminase: AMBLS11_08765.
dCTP => dUTP. dCTP + H2O <=> dUTP + Ammonia (R02325, EC 3.5.4.13). Catalysed by dCTP deaminase: dcd (AMBLS11_11315).
dTMP => Thymidine. dTMP + H2O <=> Thymidine + Orthophosphate (R01569, EC 3.1.3.5, 3.1.3.89). Catalysed by 5'-deoxynucleotidase: AMBLS11_10555; 5'-nucleotidase / UDP-sugar diphosphatase: AMBLS11_02990.
Thymidine => dTMP. ATP + Thymidine <=> ADP + dTMP (R01567, EC 2.7.1.21). Catalysed by thymidine kinase: AMBLS11_13285.
dTMP => Thymine. dTMP + H2O <=> Thymine + 2-Deoxy-D-ribose 1-phosphate (R12956, EC 3.2.2.10). Catalysed by pyrimidine/purine-5'-nucleotide nucleosidase: AMBLS11_04470.
Thymidine <=> Thymine. Thymidine + Orthophosphate <=> Thymine + 2-Deoxy-D-ribose 1-phosphate (R01570, EC 2.4.2.2). Catalysed by purine/pyrimidine-nucleoside phosphorylase: AMBLS11_05115.
dTTP => dTMP. dTTP + H2O <=> dTMP + Diphosphate (R11323, EC 3.6.1.9, 3.6.1.-). Catalysed by nucleoside triphosphate diphosphatase: AMBLS11_03425; nucleoside triphosphate pyrophosphatase: AMBLS11_01015.
Adenosine <=> Adenine. Adenosine + Orthophosphate <=> Adenine + alpha-D-Ribose 1-phosphate (R01561, EC 2.4.2.1). Catalysed by purine-nucleoside/S-methyl-5'-thioadenosine phosphorylase / adenosine deaminase: AMBLS11_12085; purine/pyrimidine-nucleoside phosphorylase: AMBLS11_05115.
Xanthosine 5'-phosphate => Xanthosine. Xanthosine 5'-phosphate + H2O <=> Xanthosine + Orthophosphate (R02719, EC 3.1.3.5). Catalysed by 5'-nucleotidase / UDP-sugar diphosphatase: AMBLS11_02990.
Xanthosine <=> Xanthine. Xanthosine + Orthophosphate <=> Xanthine + alpha-D-Ribose 1-phosphate (R02297, EC 2.4.2.1). Catalysed by purine/pyrimidine-nucleoside phosphorylase: AMBLS11_05115.
ATP => AMP. ATP + H2O <=> AMP + Diphosphate (R00087, EC 3.6.1.9). Catalysed by nucleoside triphosphate diphosphatase: AMBLS11_03425.
GTP => GMP. GTP + H2O <=> GMP + Diphosphate (R00426, EC 3.6.1.9). Catalysed by nucleoside triphosphate diphosphatase: AMBLS11_03425.
UTP => UMP. UTP + H2O <=> UMP + Diphosphate (R00662, EC 3.6.1.9, 3.6.1.-). Catalysed by nucleoside triphosphate diphosphatase: AMBLS11_03425; nucleoside triphosphate pyrophosphatase: AMBLS11_01015; UTP pyrophosphatase: AMBLS11_06225.
CTP => CMP. CTP + H2O <=> CMP + Diphosphate (R00515, EC 3.6.1.9, 3.6.1.-). Catalysed by nucleoside triphosphate diphosphatase: AMBLS11_03425; nucleoside triphosphate pyrophosphatase: AMBLS11_01015.
XTP => Xanthosine 5'-phosphate. XTP + H2O <=> Xanthosine 5'-phosphate + Diphosphate (R02720, EC 3.6.1.66). Catalysed by XTP/dITP diphosphohydrolase: AMBLS11_04185.
dIDP <=> dITP. ATP + dIDP <=> ADP + dITP (R03530, EC 2.7.4.6). Catalysed by nucleoside-diphosphate kinase: AMBLS11_12880.
dITP => 2'-Deoxyinosine 5'-phosphate. dITP + H2O <=> 2'-Deoxyinosine 5'-phosphate + Diphosphate (R03531, EC 3.6.1.66). Catalysed by XTP/dITP diphosphohydrolase: AMBLS11_04185.
2'-Deoxyinosine 5'-phosphate => Deoxyinosine. 2'-Deoxyinosine 5'-phosphate + H2O <=> Deoxyinosine + Orthophosphate (R12958, EC 3.1.3.5, 3.1.3.89). Catalysed by 5'-deoxynucleotidase: AMBLS11_10555; 5'-nucleotidase / UDP-sugar diphosphatase: AMBLS11_02990.
XTP => XDP. XTP + H2O <=> XDP + Orthophosphate (R12589, EC 3.6.1.73). Catalysed by inosine/xanthosine triphosphatase: AMBLS11_18300.
ITP => IDP. ITP + H2O <=> IDP + Orthophosphate (R00719, EC 3.6.1.73). Catalysed by inosine/xanthosine triphosphatase: AMBLS11_18300.
IDP <=> ITP. ATP + IDP <=> ADP + ITP (R00722, EC 2.7.4.6). Catalysed by nucleoside-diphosphate kinase: AMBLS11_12880.
dAMP <=> dADP. ATP + dAMP <=> ADP + dADP (R01547, EC 2.7.4.3). Catalysed by adenylate kinase: AMBLS11_11910.
dAMP => Deoxyadenosine. dAMP + H2O <=> Deoxyadenosine + Orthophosphate (R02088, EC 3.1.3.5, 3.1.3.89). Catalysed by 5'-deoxynucleotidase: AMBLS11_10555; 5'-nucleotidase / UDP-sugar diphosphatase: AMBLS11_02990.
Deoxyadenosine => Deoxyinosine. Deoxyadenosine + H2O <=> Deoxyinosine + Ammonia (R02556, EC 3.5.4.4). Catalysed by adenosine deaminase: AMBLS11_07235.

## Modules complete in this genome
Adenine ribonucleotide biosynthesis, IMP => ADP,ATP (M00049)
Guanine ribonucleotide biosynthesis, IMP => GDP,GTP (M00050)
Pyrimidine ribonucleotide biosynthesis, UMP => UDP/UTP,CDP/CTP (M00052)
Deoxyribonucleotide biosynthesis, ADP/GDP/CDP/UDP => dATP/dGTP/dCTP/dUTP (M00053)
Guanine ribonucleotide degradation, GMP => Urate (M00959)
Adenine ribonucleotide degradation, AMP => Urate (M00958)
